Riboflavin metabolism in Pseudomonas aeruginosa PAO1
Subsystem of Pseudomonas_aeruginosa_PAO1_SEED_model (yw595/SEED), a genome-scale metabolic model of Pseudomonas aeruginosa PAO1. It holds 8 reactions and 6 genes.
The model file names no subsystems; reactions are grouped by the subsystem or pathway that their identifiers have in BiGG, VMH, KEGG or MetaCyc, so a group may be only a fragment of its pathway.

1. 5-amino-6-(5-phosphoribitylamino)uracil:NADP+ 1'-oxidoreductase, EC 1.1.1.193
   NADP + 5-Amino-6--5-phosphoribitylaminouracil <-> NADPH + H+ + 5-Amino-6--5-phosphoribosylaminouracil  (cytosol)
   Genes: ribD

2. GTP 7,8-8,9-dihydrolase (pyrophosphate-forming), EC 3.5.4.25
   3 H2O + GTP -> PPi + Formate + H+ + 2,5-Diamino-6-(5'-phosphoribosylamino)-4-pyrimidineone  (cytosol)
   Genes: PA4054,PA4047

3. 2,5-Diamino-6-hydroxy-4-(5-phosphoribosylamino)-pyrimidine, EC 3.5.4.26
   H2O + H+ + 2,5-Diamino-6-(5'-phosphoribosylamino)-4-pyrimidineone -> NH3 + 5-Amino-6--5-phosphoribosylaminouracil  (cytosol)
   Genes: ribD

4. pyrimidine phosphatase, EC 3.1.3.-
   H2O + 5-Amino-6--5-phosphoribitylaminouracil -> Phosphate + H+ + 4--1-D-Ribitylamino-5-aminouracil  (cytosol)
   Genes: aceK

5. 6,7-Dimethyl-8-(1-D-ribityl)lumazine:6,7-dimethyl-8-(1-D-ribityl), EC 2.5.1.78
   4--1-D-Ribitylamino-5-aminouracil + 3-4-dihydroxy-2-butanone4-phosphate <-> 2 H2O + Phosphate + H+ + 6-7-Dimethyl-8--1-D-ribityllumazine  (cytosol)
   Genes: ribE

6. 6,7-Dimethyl-8-(1-D-ribityl)lumazine:6,7-dimethyl-8-(1-D-ribityl), EC 2.5.1.9
   2 6-7-Dimethyl-8--1-D-ribityllumazine -> Riboflavin + 4--1-D-Ribitylamino-5-aminouracil  (cytosol)
   Genes: PA4053,PA4055

7. ATP:riboflavin 5'-phosphotransferase, EC 2.7.1.26
   ATP + Riboflavin <-> ADP + FMN  (cytosol)
   Genes: ribF

8. ATP:FMN adenylyltransferase, EC 2.7.7.2
   ATP + FMN -> PPi + FAD  (cytosol)
   Genes: ribF